Fatty acid biosynthesis - Treponema pallidum subsp. pertenue CDC2
KEGG pathway tpc00061
Organism: Treponema pallidum subsp. pertenue CDC2 (Prokaryotes > Bacteria > Spirochaetota > Treponema)
The steps and any description are KEGG's general ones. This genome's genes are matched to them by orthology.
Class: Metabolism > Lipid metabolism

Reactions
- Hexadecanoic acid => Palmitoyl-CoA. ATP + Hexadecanoic acid + CoA <=> AMP + Palmitoyl-CoA + Diphosphate (R01280, EC 6.2.1.3). Catalysed by long-chain-fatty-acid---CoA ligase: fadD1 (TPECDC2_0145).
- Long-chain fatty acid => Long-chain acyl-CoA. ATP + Long-chain fatty acid + CoA <=> AMP + Diphosphate + Long-chain acyl-CoA (R00390, EC 6.2.1.3). Catalysed by long-chain-fatty-acid---CoA ligase: fadD1.

Other genes on the map
- acpP (TPECDC2_0808): acyl carrier protein [K02078]

Modules complete in this genome
- beta-Oxidation, acyl-CoA synthesis (M00086)
